One subsystem of The Consensus Genome-Scale Metabolic Model of Yeast (hongzhonglu/digital_cell_course), a genome-scale metabolic model of Saccharomyces cerevisiae S288C: 6 reactions and 7 genes.

reaction | equation | compartment | EC | gene rule | PMID
mannose-1-phosphate guanylyltransferase | D-mannose 1-phosphate + GTP + H+ → diphosphate + GDP-alpha-D-mannose | cytoplasm | 2.7.7.13 | PSA1 | -
phosphomannomutase | D-mannose 1-phosphate ⇌ D-mannose 6-phosphate | cytoplasm | 5.4.2.8 | SEC53 | -
mannose-6-phosphate isomerase | D-mannose 6-phosphate ⇌ D-fructose 6-phosphate | cytoplasm | 5.3.1.8 | PMI40 | -
6-phosphofructo-2-kinase | ATP + D-fructose 6-phosphate → ADP + beta-D-fructose 2,6-bisphosphate + H+ | cytoplasm | 2.7.1.105 | PFK26 or PFK27 | -
fructose-1-phosphate kinase | ATP + D-fructose 1-phosphate → ADP + D-fructose 1,6-bisphosphate + H+ | cytoplasm | - | - | -
D-glyceraldehyde kinase | ATP + D-glyceraldehyde → ADP + glyceraldehyde 3-phosphate + H+ | cytoplasm | 2.7.1.28 | DAK1 or DAK2 | -

Subsystem: Fructose and mannose metabolism